AGORA2 Enterococcus faecalis B594: Aminosugar metabolism
Organism: Enterococcus faecalis B594
12 reactions and 16 genes.

reaction | equation | compartment | EC | gene rule | PMID
ACGAMK: N-Acetylglucosamine Kinase | N-acetyl-D-glucosamine + ATP → N-acetyl-D-glucosamine 6-phosphate(2-) + ADP + proton | cytosol | 2.7.1.59 | - | -
AGDC: N-Acetylglucosamine-6-Phosphate Deacetylase | N-acetyl-D-glucosamine 6-phosphate(2-) + Water → Acetate + D-Glucosamine 6-phosphate | cytosol | 3.5.1.25 | SAW_RS10405 or SAW_RS17920 | -
G6PDA: Glucosamine-6-Phosphate Deaminase | D-Glucosamine 6-phosphate + Water → D-Fructose 6-phosphate + Ammonium | cytosol | 3.5.99.6 | SAW_RS06125 or SAW_RS06200 | -
GF6PTA: Glutamine-Fructose-6-Phosphate Transaminase | D-Fructose 6-phosphate + L-glutamine → D-Glucosamine 6-phosphate + L-glutamate | cytosol | 2.6.1.16 | 1157365.3.2066.peg | -
AMANAPEr: N-acetylmannosamine 6-phosphate epimerase | N-acetyl-D-mannosamine 6-phosphate(2-) ⇌ N-acetyl-D-glucosamine 6-phosphate(2-) | cytosol | 5.1.3.9 | SAW_RS06605 | -
UAGDP: UDP-N-Acetylglucosamine Diphosphorylase | N-Acetyl-D-glucosamine 1-phosphate + proton + UTP → Diphosphate + UDP-N-acetyl-alpha-D-glucosamine(2-) | cytosol | 2.7.7.23 | 1157365.3.101_5_4.peg | -
UAG2E: UDP-N-acetylglucosamine 2-epimerase | UDP-N-acetyl-alpha-D-glucosamine(2-) ⇌ UDP-N-acetyl-D-mannosamine | cytosol | 5.1.3.14 | SAW_RS19780 | -
UACMAMAT: beta-1,4-N-acetylmannosaminyltransferase | UDP-N-acetyl-D-mannosamine + Undecaprenyl diphospho N-acetyl-glucosamine ⇌ N-Acetyl-beta-D-mannosaminyl-1,4-N-acetyl-D- glucosaminyldiphosphoundecaprenol + proton + UDP | cytosol | 2.4.1.187 | SAW_RS09715 | -
UAG2EMA: UDP-N-acetyl-D-glucosamine 2-epimerase (Hydrolysis) | Water + UDP-N-acetyl-alpha-D-glucosamine(2-) ⇌ N-acetyl-D-mannosamine + proton + UDP | cytosol | 3.2.1.183, 5.1.3.14, 5.1.3.7 | SAW_RS19780 | -
UAG4E: UDP-N-Acetylglucosamine 4-Epimerase | UDP-N-acetyl-alpha-D-glucosamine(2-) ⇌ UDP-N-acetyl-D-galactosamine(2-) | cytosol | 5.1.3.7 | SAW_RS14485 or SAW_RS07125 or SAW_RS09215 or SAW_RS16950 | -
UAGCVT_r: UDP-N-acetylglucosamine 1-carboxyvinyltransferase (EC 2.5.1.7) | Phosphoenolpyruvate + UDP-N-acetyl-alpha-D-glucosamine(2-) ⇌ hydrogenphosphate + UDP-N-acetyl-3-O-(1-carboxyvinyl)-D-glucosamine | cytosol | 2.5.1.7 | SAW_RS09695 or SAW_RS16130 | -
UDPGALM: UDPgalactopyranose mutase | UDP-D-galactose(2-) → UDP-D-galacto-1,4-furanose | cytosol | 5.4.99.9 | SAW_RS15745 | -